SRR9206008.asm1 (Gibbons-Lab/2021_microbiome_course_data): Nitrogen metabolism
Organism: an organism or community that the file does not name
11 reactions and 9 genes.
The model file names no subsystems; reactions are grouped by the subsystem or pathway that their identifiers have in BiGG, VMH, KEGG or MetaCyc, so a group may be only a fragment of its pathway.

1. Agmatine deaminase (AGMDA), EC 3.5.3.12
   Agmatine + H2O → N-Carbamoylputrescine + Ammonium  (cytosol)
   Genes: k141_34_310
   Rhea 18037, 18038; KEGG R01416; MetaNetX MNXR95529

2. N-carbamoylputrescine amidohydrolase (CBPAH)
   N-Carbamoylputrescine + 2 H2O + H+ → Bicarbonate + Ammonium + Putrescine  (cytosol)
   Genes: k141_34_311
   MetaNetX MNXR96483

3. Allantoinase (ALLTN), EC 3.5.2.5
   Allantoin + H2O → Allantoate + H+  (cytosol)
   Genes: k141_49_205
   Rhea 30819, 30820; MetaNetX MNXR95769

4. Glutamate dehydrogenase (NAD) (GDH1), EC 1.4.1.2, 1.4.1.3, 1.4.1.4
   L-Glutamate + H2O + NAD+ ⇌ 2-Oxoglutarate + 2 H+ + NADH + Ammonia  (cytosol)
   Genes: k141_53_159
   Rhea 15133, 15134; KEGG R00243; MetaNetX MNXR100085

5. Glycine cleavage system, cytosol (GLYCL_2), EC 1.4.4.2, 1.8.1.4, 2.1.2.10
   CO2 + 5,10-Methylenetetrahydrofolate + NADH + Ammonium → Glycine + NAD+ + 5,6,7,8-Tetrahydrofolate  (cytosol)
   Genes: k141_29_150
   Rhea 27758, 27759; KEGG R01221; MetaNetX MNXR100330

6. NADH:flavorubredoxin oxidoreductase (NHFRBO), EC 1.7.1.14
   H+ + NADH + 2 Nitric oxide → H2O + Nitrous oxide + NAD+  (cytosol)
   Genes: k141_23_120
   Rhea 29607, 29608; KEGG R02492; MetaNetX MNXR101954

7. Nitrous oxide reductase (nadh) (N2OR), EC 1.7.99.6
   H+ + Nitrous oxide + NADH → H2O + Nitrogen + NAD+  (cytosol)
   Genes: k141_73_144
   MetaNetX MNXR101796

8. Nitrite Reductase (NADPH) (NTRIR2y), EC 1.7.1.4
   5 H+ + 3 NADPH + Nitrite → 2 H2O + 3 NADP+ + Ammonium  (cytosol)
   Genes: k141_45_79
   Rhea 24632, 24633; KEGG R00789; MetaNetX MNXR102063

9. Nitrite Reductase (Ubiquinole-8, periplasm) (NTRIR3pp)
   2 H+ [periplasm] + Nitrite [periplasm] + 3 Ubiquinol-8 [cytosol] → 2 H2O [periplasm] + Ammonium [periplasm] + 3 Ubiquinone-8 [cytosol]
   Genes: k141_45_214
   Rhea 29155, 29156; MetaNetX MNXR102064

10. Nitrite Reductase (Menaquinole-8, periplasm) (NTRIR4pp)
   2 H+ [periplasm] + 3 Menaquinol 8 [cytosol] + Nitrite [periplasm] → 2 H2O [periplasm] + 3 Menaquinone 8 [cytosol] + Ammonium [periplasm]
   Genes: k141_45_214
   Rhea 29163, 29164; MetaNetX MNXR102065

11. Ureidoglycolate hydrolase (UGLYCH), EC 3.5.1.116, 3.5.3.19
   H2O + 2 H+ + (-)-Ureidoglycolate → CO2 + Glyoxylate + 2 Ammonium  (cytosol)
   Rhea 19809, 19810; KEGG R00469; MetaNetX MNXR105091